One subsystem of 916.0 (lanl/friendlyNets), a genome-scale metabolic model of Nitrosomonas eutropha: 11 reactions and 9 genes.
The model file names no subsystems; reactions are grouped by the subsystem or pathway that their identifiers have in BiGG, VMH, KEGG or MetaCyc, so a group may be only a fragment of its pathway.

- L-Malate + NAD <-> NADH + Oxaloacetate + H+ in the cytosol. (S)-malate:NAD+ oxidoreductase (EC 1.1.1.299, 1.1.1.37), encoded by SFU49493.1.
- H2O + Acetyl-CoA + Oxaloacetate -> CoA + H+ + Citrate in the cytosol. acetyl-CoA:oxaloacetate C-acetyltransferase (thioester-hydrolysing) (EC 2.3.3.1, 2.3.3.16, 2.3.3.3), encoded by SFU76748.1.
- Citrate <-> H2O + cis-Aconitate in the cytosol. citrate hydro-lyase (cis-aconitate-forming) (EC 4.2.1.3, 4.2.1.4), encoded by SFU61850.1.
- Isocitrate <-> cis-Aconitate + H2O in the cytosol. isocitrate hydro-lyase (cis-aconitate-forming) (EC 4.2.1.3), encoded by SFU61850.1.
- ATP + CoA + Succinate -> ADP + Phosphate + Succinyl-CoA in the cytosol. Succinate:CoA ligase (ADP-forming) (EC 6.2.1.5), encoded by SFU68384.1 and SFU68400.1.
- Succinyl-CoA + Dihydrolipoamide <-> CoA + S-Succinyldihydrolipoamide in the cytosol. succinyl-CoA:enzyme N6-(dihydrolipoyl)lysine S-succinyltransferase (EC 2.3.1.61), encoded by SFU76807.1.
- 3-Carboxy-1-hydroxypropyl-ThPP + Lipoamide <-> S-Succinyldihydrolipoamide + TPP in the cytosol. 3-Carboxy-1-hydroxypropyl-ThPP:lipoamde (EC 1.2.4.2), encoded by SFU76764.1.
- 2-Oxoglutarate + TPP + H+ -> CO2 + 3-Carboxy-1-hydroxypropyl-ThPP in the cytosol. 2-Oxoglutarate:Thiamin diphosphate 2-oxidoreductase(decarboxylating (EC 1.2.4.2), encoded by SFU76764.1.
- L-Malate <-> H2O + Fumarate in the cytosol. (S)-malate hydro-lyase (fumarate-forming) (EC 4.2.1.2), encoded by SFU57762.1.
- Isocitrate + NADP <-> NADPH + H+ + Oxalosuccinate in the cytosol. Isocitrate:NADP+ oxidoreductase (decarboxylating) (EC 1.1.1.42), encoded by SFU71183.1.
- Oxalosuccinate + H+ -> CO2 + 2-Oxoglutarate in the cytosol. oxalosuccinate carboxy-lyase (2-oxoglutarate-forming) (EC 1.1.1.42, 4.1.1.-), encoded by SFU71183.1.

Subsystem: Citrate cycle (TCA cycle)